One subsystem of Lreu_se (Lactobacillus_reuteri_MM41A_GEM), a genome-scale metabolic model of Limosilactobacillus reuteri: 5 reactions and 5 genes.
The model file names no subsystems; reactions are grouped by the subsystem or pathway that their identifiers have in BiGG, VMH, KEGG or MetaCyc, so a group may be only a fragment of its pathway.

1. beta-Alanyl-N(pai)-methyl-L-histidine hydrolase, EC 3.4.13.20, 3.4.13.5
   H2O + Anserine ⇌ beta-Alanine + 1-Methylhistidine  (cytosol_0)
   Genes: MBLCLPDI_00599

2. N-Formyl-L-aspartate amidohydrolase, EC 3.5.1.15, 3.5.1.8
   H2O + N-Formyl-L-aspartate ⇌ L-Aspartate + Formate  (cytosol_0)
   Genes: MBLCLPDI_00169

3. N-Formimino-L-glutamate formiminohydrolase, EC 3.5.3.8
   L-Glutamate + Formamide → H2O + N-Formimino-L-glutamate  (cytosol_0)
   Genes: MBLCLPDI_00150

4. 5-Formiminotetrahydrofolate:L-glutamate N-formiminotransferase, EC 2.1.2.5
   L-Glutamate + 5-Formiminotetrahydrofolate ⇌ Tetrahydrofolate + N-Formimino-L-glutamate  (cytosol_0)
   Genes: MBLCLPDI_01304

5. D-erythro-1-(Imidazol-4-yl)glycerol 3-phosphate hydro-lyase, EC 4.2.1.19
   D-erythro-imidazol-glycerol-phosphate → H2O + imidazole acetol-phosphate  (cytosol_0)
   Genes: MBLCLPDI_01711

Genes: MBLCLPDI_00599, MBLCLPDI_00169, MBLCLPDI_00150, MBLCLPDI_01711, MBLCLPDI_01304

Subsystem: Histidine metabolism